Carbon fixation in photosynthetic organisms in Arthrobacter sp. FB24
Subsystem of Arthrobacter_sp._FB24_SEED_model (yw595/SEED), a genome-scale metabolic model of Arthrobacter sp. FB24. It holds 3 reactions and 7 genes.
The model file names no subsystems; reactions are grouped by the subsystem or pathway that their identifiers have in BiGG, VMH, KEGG or MetaCyc, so a group may be only a fragment of its pathway.

1. D-Fructose 6-phosphate:D-glyceraldehyde-3-phosphate glycolaldehyde (rxn00785), EC 2.2.1.1
   D-fructose-6-phosphate + Glyceraldehyde3-phosphate <-> D-Xylulose5-phosphate + D-Erythrose4-phosphate  (cytosol)
   Genes: (peg.4389 and peg.4390) or (peg.2155 and peg.2156) or (peg.2463)

2. Sedoheptulose 1,7-bisphosphate D-glyceraldehyde-3-phosphate-lyase (rxn01334), EC 4.1.2.13
   Sedoheptulose 1,7-bisphosphate <-> Glycerone-phosphate + D-Erythrose4-phosphate  (cytosol)
   Genes: peg.859

3. D-Fructose-6-phosphate D-erythrose-4-phosphate-lyase (rxn00548), EC 4.1.2.9
   Phosphate + H+ + D-fructose-6-phosphate -> H2O + Acetylphosphate + D-Erythrose4-phosphate  (cytosol)
   Genes: peg.490

Genes: peg.4389, peg.4390, peg.2155, peg.2156, peg.2463, peg.859, peg.490